Organism: Saccharomyces cerevisiae
Category: Metabolite Pathway / Metabolic

## Description
The biosynthesis of cardiolipin (CL) begins in the endoplasmic reticulum. Glycerone phosphate interacts with an NADPH resulting in the release of NADP and glycerol 3-phosphate. Glycerol 3-phosphate reacts with glycerol-3-phosphate O-acyltransferase resulting in the release of 1-acyl-sn-glycerol 3-phosphate (lysophosphatidic acid or LysoPA). The resulting compound reacts with an acyl-CoA via lysophosphatidate acyltransferase, resulting in the release of a phosphatidic acid (PA or 1,2-diacyl-sn-glycerol 3-phosphate). Phosphatidic acid is transported to the mitochondrial outer membrane. Once in, it gets transported into the mitochondrial inner membrane. The phosphatidic acid reacts with cytidine triphosphate through a phosphatidate cytidyltransferase resulting in the release of a CDP-diacylglycerol (CDP-DG). The resulting compound reacts with a glycerol 3-phosphate through a CDP-diacylglycerol-glycerol-3-phosphate 3-phosphatidyltransferase resulting in the release of cytidine monophosphate and phosphatidylglycerophosphate (PGP). PGP reacts with phosphatidylglycerophosphatase GEP4 resulting in the release of phosphatidylglycerol (PG). PG reacts with a CDP-DG through a cardiolipin synthase resulting in the release of CL and cytidine monophosphate. Cardiolipin remodelling begins with the removal of an acyl chain to form 1-monolysocardiolipin (1-MLCL) via the lipase Cld1p. This is followed by the enzyme Taz1p transferring an acyl chain from a phospholipid (e.g. phosphatidylcholine) to reform cardiolipin.

## Steps
1. Hydrogen Ion + Glycerone phosphate + NADPH => NADP + Glycerol 3-phosphate
2. (2E)-Hexadecenoyl-CoA + Glycerol 3-phosphate => Coenzyme A + 1-palmitoylglycerol 3-phosphate; enzyme: Glycerol-3-phosphate O-acyltransferase (GPT2, SCT1)
3. Palmityl-CoA + 1-palmitoylglycerol 3-phosphate => Coenzyme A + PA(15:1(11Z)/15:1(11Z)); enzyme: oleoyl-CoA: lysophosphatidate acyltransferase (LOA1, ALE1, TGL4, SLC1, TGL5)
4. Transport: PA(15:1(11Z)/15:1(11Z)) [Mitochondrial Outer Membrane] => PA(15:1(11Z)/15:1(11Z)) [Inner Membrane]; transporter: Ups1/Mdm35p heterodimer (UPS1, MDM35)
5. Transport: PA(15:1(11Z)/15:1(11Z)) [Endoplasmic Reticulum] => PA(15:1(11Z)/15:1(11Z)) [Mitochondrial Outer Membrane]; transporter: ERMES COMPLEX (MMM1, MDM12, MDM10, MDM34)
6. Cytidine triphosphate + PA(15:1(11Z)/15:1(11Z)) + Hydrogen Ion => CDP-DG(15:1(11Z)/15:1(11Z)) + Pyrophosphate; enzyme: Phosphatidate cytidylyltransferase (CDS1, TAM41); EC 2.7.7.41
7. CDP-DG(15:1(11Z)/15:1(11Z)) + Glycerol 3-phosphate => Cytidine monophosphate + Hydrogen Ion + PGP(15:1(11Z)/15:1(11Z)); enzyme: CDP-diacylglycerol--glycerol-3-phosphate 3-phosphatidyltransferase (PGS1); EC 2.7.8.5
8. Water + PGP(15:1(11Z)/15:1(11Z)) => PG(15:1(11Z)/15:1(11Z)) + Phosphate; enzyme: Phosphatidylglycerophosphatase GEP4, mitochondrial (GEP4); EC 3.1.3.27
9. PG(15:1(11Z)/15:1(11Z)) + CDP-DG(16:0/18:0) => Cytidine monophosphate + CL(15:1(11Z)/15:1(11Z)/16:0/18:0) + Hydrogen Ion; enzyme: Cardiolipin synthase (CMP-forming) (CRD1); EC 2.7.8.41
10. CL(15:1(11Z)/15:1(11Z)/16:0/18:0) => CL(15:1(11Z)/15:1(11Z)/16:0/18:0) (the change is not specified)
11. CL(15:1(11Z)/15:1(11Z)/16:0/18:0) => 1-MLCL(0:0/16:0/16:0/16:0); enzyme: lipase Cldp1 (CENPK1137D_3078)
12. 1-MLCL(0:0/16:0/16:0/16:0) => 2-MLCL(16:0/16:0/16:0/0:0)
13. 2-MLCL(16:0/16:0/16:0/0:0) => 2-MLCL(16:0/16:0/16:0/0:0) (the change is not specified)
14. 2-MLCL(16:0/16:0/16:0/0:0) => CL(15:1(11Z)/15:1(11Z)/16:0/18:0); enzyme: transacylase Taz1p (CENPK1137D_1833)

## Proteins
Glycerol-3-phosphate O-acyltransferase 2 (GPT2, P36148); Glycerol-3-phosphate O-acyltransferase 1 (SCT1, P32784); acyl-CoA:lyso-phospholipid acyltransferase (ALE1, Q08548); Probable 1-acyl-sn-glycerol-3-phosphate acyltransferase (SLC1, P33333); Lipase 4 (TGL4, P36165); Lysophosphatidic acid:oleoyl-CoA acyltransferase 1 (LOA1, Q06508); Lipase 5 (TGL5, Q12043); CDP-diacylglycerol--glycerol-3-phosphate 3-phosphatidyltransferase (PGS1, P25578); Phosphatidate cytidylyltransferase, mitochondrial (TAM41, P53230); Phosphatidylglycerophosphatase GEP4, mitochondrial (GEP4, P38812); Protein UPS1, mitochondrial (UPS1, Q05776); Mitochondrial distribution and morphology protein 34 (MDM34, P53083); Phosphatidate cytidylyltransferase (CDS1, P38221); Mitochondrial distribution and morphology protein 35 (MDM35, O60200); Maintenance of mitochondrial morphology protein 1 (MMM1, P41800); Mitochondrial distribution and morphology protein 10 (MDM10, P18409); Mitochondrial distribution and morphology protein 12 (MDM12, Q92328); Cardiolipin synthase (CMP-forming) (CRD1, Q07560); lipase Cldp1 (CENPK1137D_3078, N1P9W4); transacylase Taz1p (CENPK1137D_1833, N1NWI7)

## Metabolites
(2E)-Hexadecenoyl-CoA; 1-MLCL(0:0/16:0/16:0/16:0); 1-palmitoylglycerol 3-phosphate; 2-MLCL(16:0/16:0/16:0/0:0); CDP-DG(15:1(11Z)/15:1(11Z)); CDP-DG(16:0/18:0); CL(15:1(11Z)/15:1(11Z)/16:0/18:0); Coenzyme A; Cytidine monophosphate; Cytidine triphosphate; Glycerol 3-phosphate; Glycerone phosphate; Hydrogen Ion; NADP; NADPH; PA(15:1(11Z)/15:1(11Z)); PG(15:1(11Z)/15:1(11Z)); PGP(15:1(11Z)/15:1(11Z)); Palmityl-CoA; Phosphate; Pyrophosphate; Water

## References
PMID 8196651, PMID 7961476, PMID 15210723, PMID 7476212, PMID 8789261, PMID 9169874, PMID 11544256, PMID 8196765, PMID 24374639, PMID 7608137, PMID 1332308, PMID 8972579, PMID 8203164

Pathway: Cardiolipin Biosynthesis CL(15:1(11Z)/15:1(11Z)/16:0/18:0) (SMP0010969, PW011827)